Arginine and proline metabolism in an organism or community that the file does not name
Subsystem of S76_minglc_871_04-11-2021 (andreas-wagner-uzh/community-assembly-2022), a genome-scale metabolic model of an organism or community that the file does not name. It holds 17 reactions.
The model file names no subsystems; reactions are grouped by the subsystem or pathway that their identifiers have in BiGG, VMH, KEGG or MetaCyc, so a group may be only a fragment of its pathway.

- NADH + H+ + 3-Hydroxy-L-1-pyrroline-5-carboxylate -> NAD + trans-4-Hydroxy-L-proline in the cytosol. trans-4-Hydroxy-L-proline:NAD+ 5-oxidoreductase, no gene assigned.
- H2O + 4-Acetamidobutanoate -> Acetate + 4abut in the cytosol. 4-acetamidobutyrate deacetylase, no gene assigned.
- ATP + L-Histidine + 4abut <-> PPi + AMP + Homocarnosine in the cytosol. L-Histidine:4-aminobutanoate ligase (AMP-forming), no gene assigned.
- H2O + 4-Guanidinobutanoate <-> urea + 4abut in the cytosol. 4-Guanidinobutanoate amidinohydrolase, no gene assigned.
- L-Arginine + 4abut -> Ornithine + 4-Guanidinobutanoate in the cytosol. L-Arginine:glycine amidinotransferase, no gene assigned.
- Ornithine + cbp -> Phosphate + citr-L in the cytosol. Carbamoyl-phosphate:L-ornithine carbamoyltransferase, no gene assigned.
- H2O + L-Arginine <-> NH3 + citr-L in the cytosol. L-Arginine iminohydrolase, no gene assigned.
- Ornithine <-> NH3 + L-Proline in the cytosol. L-Ornithine ammonia-lyase(cyclizing), no gene assigned.
- NADP + L-Proline -> NADPH + H+ + 1-Pyrroline-2-carboxylate in the cytosol. L-proline:NADP+ 2-oxidoreductase, no gene assigned.
- H2O + NAD + glu5sa <-> NADH + L-Glutamate + H+ in the cytosol. L-Glutamate 5-semialdehyde:NAD+ oxidoreductase, no gene assigned.
- Phosphocreatine -> Phosphate + Creatinine in the cytosol. rxn05129, no gene assigned.
- O2 + D-Proline -> H2O2 + 1-Pyrroline-2-carboxylate in the cytosol. D-Proline:oxygen oxidoreductase (deaminating), no gene assigned.
- H2O + N-Carbamoylputrescine -> CO2 + NH3 + Putrescine in the cytosol. N-Carbamoylputrescine amidohydrolase, no gene assigned.
- Acetyl-CoA + Putrescine -> CoA + N-Acetylputrescine in the cytosol. Acetyl-CoA:alkane-alpha,omega-diamine N-acetyltransferase, no gene assigned.
- H2O + O2 + N-Acetylputrescine -> NH3 + H2O2 + N4-Acetylaminobutanal in the cytosol. N-Acetylputrescine:oxygen, no gene assigned.
- 2 H2O + N2-Succinyl-L-arginine -> CO2 + 2 NH3 + N2-Succinyl-L-ornithine in the cytosol. N2-succinyl-L-arginine iminohydrolase (decarboxylating), no gene assigned.
- 2-Oxo-5-guanidinopentanoate -> CO2 + 4-Guanidinobutanal in the cytosol. 2-oxo-5-Guanidinopentanoate carboxy-lyase, no gene assigned.